Phenylalanine, tyrosine and tryptophan biosynthesis in Lacticaseibacillus rhamnosus
Subsystem of Lactobacillus rhamnosus strain 541_LRHA (Tjmoutinho/Lactobacillus), a genome-scale metabolic model of Lacticaseibacillus rhamnosus. It holds 6 reactions and 7 genes.
The model file names no subsystems; reactions are grouped by the subsystem or pathway that their identifiers have in BiGG, VMH, KEGG or MetaCyc, so a group may be only a fragment of its pathway.

reaction | equation | compartment | EC | gene rule | PMID
rxn01270_c: L-arogenate:2-oxoglutarate aminotransferase | Oxaloacetate + Pretyrosine ⇌ L-Aspartate + Prephenate | cytosol | 2.6.1.57, 2.6.1.78 | 47715__SBML_DOTkSBML_DOT__peg_._1573 or 47715__SBML_DOTkSBML_DOT__peg_._2072 | -
rxn00791_c: N-(5-Phospho-D-ribosyl)anthranilate:pyrophosphate phosphoribosyl-transferase | Anthranilate + PRPP → PPi + H+ + N-5-phosphoribosyl-anthranilate | cytosol | 2.4.2.18 | 47715__SBML_DOTkSBML_DOT__peg_._645 | -
rxn02508_c: N-(5-Phospho-beta-D-ribosyl)anthranilate ketol-isomerase | N-5-phosphoribosyl-anthranilate ⇌ 1-(2-carboxyphenylamino)-1-deoxyribulose 5-phosphate | cytosol | 5.3.1.24 | 47715__SBML_DOTkSBML_DOT__peg_._647 | -
rxn02507_c: 1-(2-Carboxyphenylamino)-1-deoxy-D-ribulose-5-phosphate carboxy-lyase(cyclizing) | H+ + 1-(2-carboxyphenylamino)-1-deoxyribulose 5-phosphate → H2O + CO2 + Indoleglycerol phosphate | cytosol | 4.1.1.48 | 47715__SBML_DOTkSBML_DOT__peg_._646 | -
rxn01682_c: (1S,2R)-1-C-(indol-3-yl)glycerol 3-phosphate D-glyceraldehyde-3-phosphate-lyase | Indoleglycerol phosphate ⇌ Glyceraldehyde3-phosphate + indol | cytosol | 4.1.2.8, 4.2.1.20 | 47715__SBML_DOTkSBML_DOT__peg_._648 and 47715__SBML_DOTkSBML_DOT__peg_._649 | -
rxn00474_c: L-serine hydro-lyase (adding indole; L-tryptophan-forming) | L-Serine + indol → H2O + L-Tryptophan | cytosol | 4.2.1.122, 4.2.1.20 | 47715__SBML_DOTkSBML_DOT__peg_._648 and 47715__SBML_DOTkSBML_DOT__peg_._649 | -

Genes: 47715__SBML_DOTkSBML_DOT__peg_._648, 47715__SBML_DOTkSBML_DOT__peg_._649, 47715__SBML_DOTkSBML_DOT__peg_._1573, 47715__SBML_DOTkSBML_DOT__peg_._2072, 47715__SBML_DOTkSBML_DOT__peg_._647, 47715__SBML_DOTkSBML_DOT__peg_._645, 47715__SBML_DOTkSBML_DOT__peg_._646